Cardiolipin Biosynthesis CL(i-14:0/i-14:0/a-17:0/i-24:0)[rac] (SMP0505244)

Organism: Mus musculus
Category: Metabolite Pathway / Metabolic

Summary
Cardiolipin (CL) is an important component of the inner mitochondrial membrane where it constitutes about 20% of the total lipid composition. It is essential for the optimal function of numerous enzymes that are involved in mitochondrial energy metabolism (Wikipedia). Cardiolipin biosynthesis occurs mainly in the mitochondria, but there also exists an alternative synthesis route for CDP-diacylglycerol that takes place in the endoplasmic reticulum. This second route may supplement this pathway. All membrane-localized enzymes are coloured dark green in the image. First, dihydroxyacetone phosphate (or glycerone phosphate) from glycolysis is used by the cytosolic enzyme glycerol-3-phosphate dehydrogenase [NAD(+)] to synthesize sn-glycerol 3-phosphate. Second, the mitochondrial outer membrane enzyme glycerol-3-phosphate acyltransferase esterifies an acyl-group to the sn-1 position of sn-glycerol 3-phosphate to form 1-acyl-sn-glycerol 3-phosphate (lysophosphatidic acid or LPA). Third, the enzyme 1-acyl-sn-glycerol-3-phosphate acyltransferase converts LPA into phosphatidic acid (PA or 1,2-diacyl-sn-glycerol 3-phosphate) by esterifying an acyl-group to the sn-2 position of the glycerol backbone. PA is then transferred to the inner mitochondrial membrane to continue cardiolipin synthesis. Fourth, magnesium-dependent phosphatidate cytidylyltransferase catalyzes the conversion of PA into CDP-diacylglycerol. Fifth, CDP-diacylglycerol--glycerol-3-phosphate 3-phosphatidyltransferase synthesizes phosphatidylglycerophosphate (PGP). Sixth, phosphatidylglycerophosphatase and protein-tyrosine phosphatase dephosphorylates PGP to form phosphatidylglycerol (PG). Last, cardiolipin synthase catalyzes the synthesis of cardiolipin by transferring a phosphatidyl group from a second CDP-diacylglycerol to PG. It requires a divalent metal cation cofactor.

References
PMID 3027100, PMID 3755721, PMID 3015943, PMID 1721057, PMID 16682971, PMID 16141072